# Cardiolipin Biosynthesis CL(20:5(5Z,8Z,11Z,14Z,17Z)/20:3(11Z,14Z,17Z)/22:6(4Z,7Z,10Z,13Z,16Z,19Z)/20:5(5Z,8Z,11Z,14Z,17Z)) (SMP0249145)

Organism: Homo sapiens
Category: Metabolite Pathway / Metabolic

## Description
Cardiolipin (CL) is an important component of the inner mitochondrial membrane where it constitutes about 20% of the total lipid composition. It is essential for the optimal function of numerous enzymes that are involved in mitochondrial energy metabolism (Wikipedia). Cardiolipin biosynthesis occurs mainly in the mitochondria, but there also exists an alternative synthesis route for CDP-diacylglycerol that takes place in the endoplasmic reticulum. This second route may supplement this pathway. All membrane-localized enzymes are coloured dark green in the image. First, dihydroxyacetone phosphate (or glycerone phosphate) from glycolysis is used by the cytosolic enzyme glycerol-3-phosphate dehydrogenase [NAD(+)] to synthesize sn-glycerol 3-phosphate. Second, the mitochondrial outer membrane enzyme glycerol-3-phosphate acyltransferase esterifies an acyl-group to the sn-1 position of sn-glycerol 3-phosphate to form 1-acyl-sn-glycerol 3-phosphate (lysophosphatidic acid or LPA). Third, the enzyme 1-acyl-sn-glycerol-3-phosphate acyltransferase converts LPA into phosphatidic acid (PA or 1,2-diacyl-sn-glycerol 3-phosphate) by esterifying an acyl-group to the sn-2 position of the glycerol backbone. PA is then transferred to the inner mitochondrial membrane to continue cardiolipin synthesis. Fourth, magnesium-dependent phosphatidate cytidylyltransferase catalyzes the conversion of PA into CDP-diacylglycerol. Fifth, CDP-diacylglycerol--glycerol-3-phosphate 3-phosphatidyltransferase synthesizes phosphatidylglycerophosphate (PGP). Sixth, phosphatidylglycerophosphatase and protein-tyrosine phosphatase dephosphorylates PGP to form phosphatidylglycerol (PG). Last, cardiolipin synthase catalyzes the synthesis of cardiolipin by transferring a phosphatidyl group from a second CDP-diacylglycerol to PG. It requires a divalent metal cation cofactor.

## Reactions among these elements
1. Dihydroxyacetone phosphate + NADH => Glycerol 3-phosphate + NAD; enzyme: Glycerol-3-phosphate dehydrogenase [NAD(+)], cytoplasmic (GPD1)
2. Eicosapentaenoyl-CoA + Glycerol 3-phosphate => Coenzyme A + LysoPA(20:5(5Z,8Z,11Z,14Z,17Z)/0:0); enzyme: Glycerol-3-phosphate acyltransferase (GPAM)

## Proteins
Glycerol-3-phosphate dehydrogenase [NAD(+)], cytoplasmic (GPD1, P21695); 1-Acyl-sn-glycerol-3-phosphate acyltransferase epsilon (AGPAT5, Q9NUQ2); Phosphatidate cytidylyltransferase 2 (CDS2, O95674); CDP-diacylglycerol--glycerol-3-phosphate 3-phosphatidyltransferase, mitochondrial (PGS1, Q32NB8); Phosphatidylglycerophosphatase and protein-tyrosine phosphatase 1 (PTPMT1, Q8WUK0); Cardiolipin synthase (CRLS1, Q9UJA2); Glycerol-3-phosphate acyltransferase

## Genes in the diagram
GPAM

## Metabolites
Coenzyme A; Cytidine monophosphate; Cytidine triphosphate; Dihydroxyacetone phosphate; Eicosapentaenoyl-CoA; Eicosatrienoyl-CoA; Glycerol 3-phosphate; Hydrogen Ion; LysoPA(20:5(5Z,8Z,11Z,14Z,17Z)/0:0); NAD; NADH; PG(16:0/16:0); Phosphate; Pyrophosphate; Water

## References
PMID 16678169, PMID 21173190, PMID 22409430, PMID 16460752, PMID 24549054, PMID 7772607, PMID 14702039, PMID 17974005